A KEGG organism pathway
Organism: Pseudomonas sp. Y39-6 (Prokaryotes > Bacteria > other Gammaproteobacteria > Pseudomonas)
Genes are placed on KEGG's reference pathway by orthology. The organism may not use every step.

## Reaction sequence 1
1. D-Galactonate => 2-Dehydro-3-deoxy-D-galactonate. D-Galactonate <=> 2-Dehydro-3-deoxy-D-galactonate + H2O (R03033, EC 4.2.1.6). Catalysed by galactonate dehydratase: dgoD (HXW90_00195).
2. 2-Dehydro-3-deoxy-D-galactonate => 2-Dehydro-3-deoxy-6-phospho-D-galactonate. ATP + 2-Dehydro-3-deoxy-D-galactonate <=> ADP + 2-Dehydro-3-deoxy-6-phospho-D-galactonate (R03387, EC 2.7.1.58). Catalysed by 2-dehydro-3-deoxygalactonokinase: HXW90_00185.
3. 2-Dehydro-3-deoxy-6-phospho-D-galactonate => D-Glyceraldehyde 3-phosphate. 2-Dehydro-3-deoxy-6-phospho-D-galactonate <=> Pyruvate + D-Glyceraldehyde 3-phosphate (R01064, EC 4.1.2.21). Catalysed by 2-dehydro-3-deoxyphosphogalactonate aldolase: HXW90_00190.
4. D-Glyceraldehyde 3-phosphate => 3-Phospho-D-glyceroyl phosphate. D-Glyceraldehyde 3-phosphate + Orthophosphate + NAD+ <=> 3-Phospho-D-glyceroyl phosphate + NADH + H+ (R01061, EC 1.2.1.12). Catalysed by glyceraldehyde 3-phosphate dehydrogenase (phosphorylating): HXW90_08440, gap (HXW90_25280).
5. 3-Phospho-D-glyceroyl phosphate => 3-Phospho-D-glycerate. ATP + 3-Phospho-D-glycerate <=> ADP + 3-Phospho-D-glyceroyl phosphate (R01512, EC 2.7.2.3). Catalysed by phosphoglycerate kinase: HXW90_29185.

## Further reactions
D-Galactose <=> alpha-D-Galactose (R10619, EC 5.1.3.3). Catalysed by aldose 1-epimerase: HXW90_18485, HXW90_19575.
Galactitol => D-Tagatose. Galactitol + NAD+ <=> D-Tagatose + NADH + H+ (R02928, EC 1.1.1.16). Catalysed by galactitol 2-dehydrogenase / sorbitol dehydrogenase: HXW90_18165.
alpha-D-Glucose <=> alpha-D-Glucose 6-phosphate. ATP + alpha-D-Glucose <=> ADP + alpha-D-Glucose 6-phosphate (R01786, EC 2.7.1.2). Catalysed by glucokinase: HXW90_25270.
Sucrose => D-Glucose + D-Fructose. Sucrose + H2O <=> D-Fructose + D-Glucose (R00801, EC 3.2.1.26). Catalysed by beta-fructofuranosidase: HXW90_15075.
Raffinose => Melibiose. Raffinose + H2O <=> Melibiose + D-Fructose (R02410, EC 3.2.1.26). Catalysed by beta-fructofuranosidase: HXW90_15075.
Stachyose => D-Gal alpha 1->6D-Gal alpha 1->6D-Glucose. Stachyose + H2O <=> D-Gal alpha 1->6D-Gal alpha 1->6D-Glucose + D-Fructose (R03635, EC 3.2.1.26). Catalysed by beta-fructofuranosidase: HXW90_15075.
D-Glucose 1-phosphate <=> UDP-glucose. UTP + D-Glucose 1-phosphate <=> Diphosphate + UDP-glucose (R00289, EC 2.7.7.9). Catalysed by UTP--glucose-1-phosphate uridylyltransferase: galU (HXW90_15915).
D-Glucose 1-phosphate <=> alpha-D-Glucose 6-phosphate (R00959, EC 5.4.2.2). Catalysed by phosphoglucomutase: HXW90_14600; phosphomannomutase / phosphoglucomutase: HXW90_30560.

The pathway described above: Galactose metabolism - Pseudomonas sp. Y39-6
KEGG pathway psyq00052
Class: Metabolism > Carbohydrate metabolism

## Modules complete in this genome
Galactonate degradation, De Ley-Doudoroff pathway, galactonate => glycerate-3P (M00552)
